A KEGG organism pathway
Organism: Lentzea guizhouensis (Prokaryotes > Bacteria > Actinomycetota > Lentzea) (part 1 of 3)
The steps and any description are KEGG's general ones. This genome's genes are matched to them by orthology.

Reaction sequence 1 (genes listed for only part of it)
1) Malonyl-CoA <=> 3,5,7,9,11,13,15-Heptaoxo-hexadecanoyl-[acp]. 8 Malonyl-CoA + Acyl-carrier protein <=> 3,5,7,9,11,13,15-Heptaoxo-hexadecanoyl-[acp] + 8 CO2 + 8 CoA (R09258, EC 2.3.1.-). Catalysed by minimal PKS ketosynthase (KS/KS alpha): BBK82_02455; minimal PKS chain-length factor (CLF/KS beta): BBK82_02450; minimal PKS acyl carrier protein: BBK82_02475.
2) 3,5,7,9,11,13,15-Heptaoxo-hexadecanoyl-[acp] <=> 7,9,12-Octaketide intermediate 1 (R09259). Catalysed by minimal PKS ketosynthase (KS/KS alpha): BBK82_02455; minimal PKS chain-length factor (CLF/KS beta): BBK82_02450; minimal PKS acyl carrier protein: BBK82_02475.
3) 7,9,12-Octaketide intermediate 1 <=> 7,9,12-Octaketide intermediate 2. 7,9,12-Octaketide intermediate 1 + NADPH + H+ <=> 7,9,12-Octaketide intermediate 2 + NADP+ (R09262, EC 1.1.1.-). Catalysed by ketoreductase: BBK82_02525.
4) 7,9,12-Octaketide intermediate 2 <=> 7,9,12-Octaketide intermediate 3. 7,9,12-Octaketide intermediate 2 <=> 7,9,12-Octaketide intermediate 3 + 2 H2O (R09265, EC 4.2.1.-). Catalysed by aromatase: BBK82_02470.
5) 7,9,12-Octaketide intermediate 3 <=> Octaketide bicyclic intermediate. 7,9,12-Octaketide intermediate 3 <=> Octaketide bicyclic intermediate + H2O (R09305, EC 4.-.-.-). Catalysed by cyclase: BBK82_01725.
6) From the substrate of step 1: Malonamoyl-[acyl-carrier protein] + Malonyl-CoA <=> 18-Carbamoyl-3,5,7,9,11,13,15,17-octaoxooctadecanoyl-[acp]. Malonamoyl-[acyl-carrier protein] + 8 Malonyl-CoA <=> 18-Carbamoyl-3,5,7,9,11,13,15,17-octaoxooctadecanoyl-[acp] + 8 CO2 + 8 CoA (R11516, EC 2.3.1.260). Catalysed by minimal PKS ketosynthase (KS/KS alpha): BBK82_02455; minimal PKS chain-length factor (CLF/KS beta): BBK82_02450; minimal PKS acyl carrier protein: BBK82_02475.
7) 18-Carbamoyl-3,5,7,9,11,13,15,17-octaoxooctadecanoyl-[acp] <=> C-9 Reduced nonaketamide. 18-Carbamoyl-3,5,7,9,11,13,15,17-octaoxooctadecanoyl-[acp] + NADPH + H+ <=> C-9 Reduced nonaketamide + NADP+ (R06642, EC 1.1.1.-). Catalysed by ketoreductase: BBK82_02525.
8) C-9 Reduced nonaketamide <=> Nonaketamide monocyclic intermediate. Reaction R09187. No gene is listed for this step.
9) Nonaketamide monocyclic intermediate <=> Nonaketamide tricyclic intermediate (R09188). Catalysed by cyclase: BBK82_02440.
10) From the substrate of step 6: Malonyl-CoA <=> 3,5,7,9,11,13,15,17,19-Nonaoxo-eicosanoyl-[acp]. 10 Malonyl-CoA + Acyl-carrier protein <=> 3,5,7,9,11,13,15,17,19-Nonaoxo-eicosanoyl-[acp] + 10 CO2 + 10 CoA (R06643, EC 2.3.1.235, 2.3.1.-). Catalysed by minimal PKS ketosynthase (KS/KS alpha): BBK82_02455; minimal PKS chain-length factor (CLF/KS beta): BBK82_02450; minimal PKS acyl carrier protein: BBK82_02475.
11) 3,5,7,9,11,13,15,17,19-Nonaoxo-eicosanoyl-[acp] => 7,9,12-Decaketide intermediate 1. Reaction R09260. No gene is listed for this step.
12) 7,9,12-Decaketide intermediate 1 <=> 7,9,12-Decaketide intermediate 2. 7,9,12-Decaketide intermediate 1 + NADPH + H+ <=> 7,9,12-Decaketide intermediate 2 + NADP+ (R09263, EC 1.1.1.-). Catalysed by ketoreductase: BBK82_02525.
13) 7,9,12-Decaketide intermediate 2 <=> 7,9,12-Decaketide intermediate 3. Reaction R09266. No gene is listed for this step.
14) 7,9,12-Decaketide intermediate 3 <=> Deoxynogalonate (R09325). Catalysed by cyclase: BBK82_02440.
15) From the product of step 10: 3,5,7,9,11,13,15,17,19-Nonaoxo-eicosanoyl-[acp] <=> 7,12-Decaketide intermediate 1. Reaction R09268. No gene is listed for this step.
16) 7,12-Decaketide intermediate 1 <=> Decaketide tricyclic intermediate (R09350). Catalysed by cyclase: BBK82_02440.
17) From the product of step 10: 3,5,7,9,11,13,15,17,19-Nonaoxo-eicosanoyl-[acp] <=> 9,14-Decaketide intermediate 1. Reaction R09269. No gene is listed for this step.

Reaction sequence 2
1) Pyruvate <=> (S)-2-Acetolactate. (S)-2-Acetolactate + CO2 <=> 2 Pyruvate (R00226, EC 2.2.1.6). Catalysed by acetolactate synthase I/II/III large subunit: BBK82_02635, BBK82_03980, BBK82_21430, BBK82_23850, BBK82_25335, BBK82_41090; acetolactate synthase I/III small subunit: BBK82_02630, BBK82_21435.
2) (S)-2-Acetolactate <=> 3-Hydroxy-3-methyl-2-oxobutanoic acid (R05071, EC 1.1.1.86). Catalysed by ketol-acid reductoisomerase: BBK82_21440.
3) 3-Hydroxy-3-methyl-2-oxobutanoic acid <=> (R)-2,3-Dihydroxy-3-methylbutanoate. (R)-2,3-Dihydroxy-3-methylbutanoate + NADP+ <=> 3-Hydroxy-3-methyl-2-oxobutanoic acid + NADPH + H+ (R04440, EC 1.1.1.86). Catalysed by ketol-acid reductoisomerase: BBK82_21440.
  Alternative to steps 2-3: (S)-2-Acetolactate => (R)-2,3-Dihydroxy-3-methylbutanoate. (R)-2,3-Dihydroxy-3-methylbutanoate + NADP+ <=> (S)-2-Acetolactate + NADPH + H+ (R04439, EC 1.1.1.86). Catalysed by ketol-acid reductoisomerase: BBK82_21440.
4) (R)-2,3-Dihydroxy-3-methylbutanoate <=> 3-Methyl-2-oxobutanoic acid. (R)-2,3-Dihydroxy-3-methylbutanoate <=> 3-Methyl-2-oxobutanoic acid + H2O (R04441, EC 4.2.1.9). Catalysed by dihydroxy-acid dehydratase: BBK82_21415, BBK82_28905.
5) 3-Methyl-2-oxobutanoic acid <=> L-Valine. L-Valine + 2-Oxoglutarate <=> 3-Methyl-2-oxobutanoic acid + L-Glutamate (R01214, EC 2.6.1.42). Catalysed by branched-chain amino acid aminotransferase: BBK82_02360.
6) New starting compound: 2-Oxobutanoate <=> (S)-2-Aceto-2-hydroxybutanoate. Pyruvate + 2-Oxobutanoate <=> (S)-2-Aceto-2-hydroxybutanoate + CO2 (R08648, EC 2.2.1.6). Catalysed by acetolactate synthase I/II/III large subunit: BBK82_02635, BBK82_03980, BBK82_21430, BBK82_23850, BBK82_25335, BBK82_41090; acetolactate synthase I/III small subunit: BBK82_02630, BBK82_21435.
7) (S)-2-Aceto-2-hydroxybutanoate <=> (R)-3-Hydroxy-3-methyl-2-oxopentanoate (R05069, EC 1.1.1.86). Catalysed by ketol-acid reductoisomerase: BBK82_21440.
8) (R)-3-Hydroxy-3-methyl-2-oxopentanoate <=> (R)-2,3-Dihydroxy-3-methylpentanoate. (R)-2,3-Dihydroxy-3-methylpentanoate + NADP+ <=> (R)-3-Hydroxy-3-methyl-2-oxopentanoate + NADPH + H+ (R05068, EC 1.1.1.86). Catalysed by ketol-acid reductoisomerase: BBK82_21440.
9) (R)-2,3-Dihydroxy-3-methylpentanoate <=> (S)-3-Methyl-2-oxopentanoic acid. (R)-2,3-Dihydroxy-3-methylpentanoate <=> (S)-3-Methyl-2-oxopentanoic acid + H2O (R05070, EC 4.2.1.9). Catalysed by dihydroxy-acid dehydratase: BBK82_21415, BBK82_28905.
10) (S)-3-Methyl-2-oxopentanoic acid <=> L-Isoleucine. L-Isoleucine + 2-Oxoglutarate <=> (S)-3-Methyl-2-oxopentanoic acid + L-Glutamate (R02199, EC 2.6.1.42). Catalysed by branched-chain amino acid aminotransferase: BBK82_02360.

Reaction sequence 3
1) D-Glyceraldehyde 3-phosphate + Pyruvate <=> 1-Deoxy-D-xylulose 5-phosphate. Pyruvate + D-Glyceraldehyde 3-phosphate <=> 1-Deoxy-D-xylulose 5-phosphate + CO2 (R05636, EC 2.2.1.7). Catalysed by 1-deoxy-D-xylulose-5-phosphate synthase: BBK82_01300, BBK82_41660.
2) 1-Deoxy-D-xylulose 5-phosphate <=> 2-C-Methyl-D-erythritol 4-phosphate. 2-C-Methyl-D-erythritol 4-phosphate + NADP+ <=> 1-Deoxy-D-xylulose 5-phosphate + NADPH + H+ (R05688, EC 1.1.1.267). Catalysed by 1-deoxy-D-xylulose-5-phosphate reductoisomerase: BBK82_22195.
3) 2-C-Methyl-D-erythritol 4-phosphate <=> 4-(Cytidine 5'-diphospho)-2-C-methyl-D-erythritol. 2-C-Methyl-D-erythritol 4-phosphate + CTP <=> 4-(Cytidine 5'-diphospho)-2-C-methyl-D-erythritol + Diphosphate (R05633, EC 2.7.7.60). Catalysed by 2-C-methyl-D-erythritol 4-phosphate cytidylyltransferase: BBK82_12270.
4) 4-(Cytidine 5'-diphospho)-2-C-methyl-D-erythritol <=> 2-Phospho-4-(cytidine 5'-diphospho)-2-C-methyl-D-erythritol. 4-(Cytidine 5'-diphospho)-2-C-methyl-D-erythritol + ATP <=> 2-Phospho-4-(cytidine 5'-diphospho)-2-C-methyl-D-erythritol + ADP (R05634, EC 2.7.1.148). Catalysed by 4-diphosphocytidyl-2-C-methyl-D-erythritol kinase: BBK82_10470.
5) 2-Phospho-4-(cytidine 5'-diphospho)-2-C-methyl-D-erythritol <=> 2-C-Methyl-D-erythritol 2,4-cyclodiphosphate. 2-Phospho-4-(cytidine 5'-diphospho)-2-C-methyl-D-erythritol <=> 2-C-Methyl-D-erythritol 2,4-cyclodiphosphate + CMP (R05637, EC 4.6.1.12). Catalysed by 2-C-methyl-D-erythritol 2,4-cyclodiphosphate synthase: BBK82_12275.
6) 2-C-Methyl-D-erythritol 2,4-cyclodiphosphate <=> 1-Hydroxy-2-methyl-2-butenyl 4-diphosphate. 2-C-Methyl-D-erythritol 2,4-cyclodiphosphate + 2 Reduced ferredoxin <=> 1-Hydroxy-2-methyl-2-butenyl 4-diphosphate + H2O + 2 Oxidized ferredoxin (R08689, EC 1.17.7.1). Catalysed by (E)-4-hydroxy-3-methylbut-2-enyl-diphosphate synthase: BBK82_22205, BBK82_41665. Alternatively: 1-Hydroxy-2-methyl-2-butenyl 4-diphosphate + H2O + Oxidized flavodoxin <=> 2-C-Methyl-D-erythritol 2,4-cyclodiphosphate + Reduced flavodoxin (R10859, EC 1.17.7.3). Catalysed by (E)-4-hydroxy-3-methylbut-2-enyl-diphosphate synthase: BBK82_22205, BBK82_41665.
7) 1-Hydroxy-2-methyl-2-butenyl 4-diphosphate <=> Isopentenyl diphosphate. 1-Hydroxy-2-methyl-2-butenyl 4-diphosphate + 2 Reduced ferredoxin + 2 H+ <=> Isopentenyl diphosphate + 2 Oxidized ferredoxin + H2O (R05884, EC 1.17.7.4). Catalysed by 4-hydroxy-3-methylbut-2-en-1-yl diphosphate reductase: BBK82_09850, BBK82_28575, BBK82_41655.
8) Isopentenyl diphosphate <=> Dimethylallyl diphosphate (R01123, EC 5.3.3.2). Catalysed by isopentenyl-diphosphate Delta-isomerase: BBK82_46365.

Reaction sequence 4
1) L-Glutamyl-tRNA(Glu) <=> (S)-4-Amino-5-oxopentanoate. L-Glutamyl-tRNA(Glu) + NADPH + H+ <=> (S)-4-Amino-5-oxopentanoate + tRNA(Glu) + NADP+ (R04109, EC 1.2.1.70). Catalysed by glutamyl-tRNA reductase: BBK82_16850.
2) (S)-4-Amino-5-oxopentanoate <=> 5-Aminolevulinate. 5-Aminolevulinate <=> (S)-4-Amino-5-oxopentanoate (R02272, EC 5.4.3.8). Catalysed by glutamate-1-semialdehyde 2,1-aminomutase: BBK82_16900.
3) 5-Aminolevulinate <=> Porphobilinogen. 2 5-Aminolevulinate <=> Porphobilinogen + 2 H2O (R00036, EC 4.2.1.24). Catalysed by porphobilinogen synthase: BBK82_16865.
4) Porphobilinogen <=> Hydroxymethylbilane. 4 Porphobilinogen + H2O <=> Hydroxymethylbilane + 4 Ammonia (R00084, EC 2.5.1.61). Catalysed by hydroxymethylbilane synthase: BBK82_16855.
5) Hydroxymethylbilane <=> Uroporphyrinogen III. Hydroxymethylbilane <=> Uroporphyrinogen III + H2O (R03165, EC 4.2.1.75). Catalysed by uroporphyrinogen-III synthase: BBK82_09100; uroporphyrinogen III methyltransferase / synthase: BBK82_16860.
6) Uroporphyrinogen III <=> Precorrin 2. 2 S-Adenosyl-L-methionine + Uroporphyrinogen III <=> 2 S-Adenosyl-L-homocysteine + Precorrin 2 (R03194, EC 2.1.1.107). Catalysed by uroporphyrin-III C-methyltransferase / precorrin-2 dehydrogenase / sirohydrochlorin ferrochelatase: BBK82_22430; uroporphyrinogen III methyltransferase / synthase: BBK82_16860.
7) Precorrin 2 <=> Sirohydrochlorin. Precorrin 2 + NAD+ <=> Sirohydrochlorin + NADH + H+ (R03947, EC 1.3.1.76). Catalysed by uroporphyrin-III C-methyltransferase / precorrin-2 dehydrogenase / sirohydrochlorin ferrochelatase: BBK82_22430.
8) Sirohydrochlorin <=> Siroheme. Siroheme + 2 H+ <=> Fe2+ + Sirohydrochlorin (R02864, EC 4.99.1.4). Catalysed by uroporphyrin-III C-methyltransferase / precorrin-2 dehydrogenase / sirohydrochlorin ferrochelatase: BBK82_22430.

Reaction sequence 5
1) L-Aspartate <=> 4-Phospho-L-aspartate. ATP + L-Aspartate <=> ADP + 4-Phospho-L-aspartate (R00480, EC 2.7.2.4). Catalysed by aspartate kinase: BBK82_13225, BBK82_37150.
2) 4-Phospho-L-aspartate <=> L-Aspartate 4-semialdehyde. L-Aspartate 4-semialdehyde + Orthophosphate + NADP+ <=> 4-Phospho-L-aspartate + NADPH + H+ (R02291, EC 1.2.1.11). Catalysed by aspartate-semialdehyde dehydrogenase: BBK82_13220.
3) L-Aspartate 4-semialdehyde <=> L-Homoserine. L-Homoserine + NAD+ <=> L-Aspartate 4-semialdehyde + NADH + H+ (R01773, EC 1.1.1.3). Catalysed by homoserine dehydrogenase: BBK82_20550. Alternatively: L-Homoserine + NADP+ <=> L-Aspartate 4-semialdehyde + NADPH + H+ (R01775, EC 1.1.1.3). Catalysed by homoserine dehydrogenase: BBK82_20550.
4) L-Homoserine <=> O-Phospho-L-homoserine. ATP + L-Homoserine <=> ADP + O-Phospho-L-homoserine (R01771, EC 2.7.1.39). Catalysed by homoserine kinase: BBK82_20560.
5) O-Phospho-L-homoserine <=> L-Threonine. O-Phospho-L-homoserine + H2O <=> L-Threonine + Orthophosphate (R01466, EC 4.2.3.1). Catalysed by threonine synthase: BBK82_04325, BBK82_08800, BBK82_20555.

Reaction sequence 6 (genes listed for only part of it)
1) Geranylgeranyl diphosphate <=> Prephytoene diphosphate. 2 Geranylgeranyl diphosphate <=> Diphosphate + Prephytoene diphosphate (R02065, EC 2.5.1.32). Catalysed by 15-cis-phytoene synthase: BBK82_02110, BBK82_33225.
2) Prephytoene diphosphate <=> 15-cis-Phytoene. Prephytoene diphosphate <=> Diphosphate + 15-cis-Phytoene (R04218, EC 2.5.1.32). Catalysed by 15-cis-phytoene synthase: BBK82_02110, BBK82_33225.
3) 15-cis-Phytoene <=> 15,9'-dicis-Phytofluene. Reaction R09653. No gene is listed for this step.
4) 15,9'-dicis-Phytofluene <=> 9,15,9'-tricis-zeta-Carotene. Reaction R09654. No gene is listed for this step.
5) 9,15,9'-tricis-zeta-Carotene <=> 9,9'-dicis-zeta-Carotene. Reaction R09655. No gene is listed for this step.
6) 9,9'-dicis-zeta-Carotene <=> 7,9,9'-tricis-Neurosporene. Reaction R09656. No gene is listed for this step.
7) 7,9,9'-tricis-Neurosporene <=> 7,9,7',9'-tetracis-Lycopene. Reaction R09658. No gene is listed for this step.
8) 7,9,7',9'-tetracis-Lycopene <=> Lycopene. Reaction R07512. No gene is listed for this step.
9) From the product of step 2: 15-cis-Phytoene <=> all-trans-Phytofluene. 15-cis-Phytoene + Acceptor <=> all-trans-Phytofluene + Reduced acceptor (R09692, EC 1.3.99.28, 1.3.99.29, 1.3.99.31). Catalysed by phytoene desaturase: BBK82_33235.
10) all-trans-Phytofluene <=> all-trans-zeta-Carotene. all-trans-Phytofluene + Acceptor <=> all-trans-zeta-Carotene + Reduced acceptor (R04787, EC 1.3.99.28, 1.3.99.29, 1.3.99.31). Catalysed by phytoene desaturase: BBK82_33235.
11) all-trans-zeta-Carotene <=> all-trans-Neurosporene. all-trans-zeta-Carotene + Reduced acceptor + Oxygen <=> all-trans-Neurosporene + 2 H2O + Acceptor (R04798, EC 1.3.99.26, 1.3.99.28, 1.3.99.31). Catalysed by phytoene desaturase: BBK82_33235.
12) all-trans-Neurosporene <=> Lycopene. all-trans-Neurosporene + Reduced acceptor + Oxygen <=> Lycopene + Acceptor + 2 H2O (R04800, EC 1.3.99.26, 1.3.99.31). Catalysed by phytoene desaturase: BBK82_33235.

Reaction sequence 7
1) Ammonia <=> L-Glutamine. ATP + L-Glutamate + Ammonia <=> ADP + Orthophosphate + L-Glutamine (R00253, EC 6.3.1.2). Catalysed by glutamine synthetase: BBK82_08525, BBK82_08660, BBK82_22855, BBK82_27010, BBK82_46185.
2) L-Glutamine <=> Carbamoyl phosphate. 2 ATP + L-Glutamine + HCO3- + H2O <=> 2 ADP + Orthophosphate + L-Glutamate + Carbamoyl phosphate (R00575, EC 6.3.5.5). Catalysed by carbamoyl-phosphate synthase large subunit: BBK82_45880; carbamoyl-phosphate synthase small subunit: BBK82_45885.
3) Carbamoyl phosphate <=> L-Citrulline. Carbamoyl phosphate + L-Ornithine <=> Orthophosphate + L-Citrulline (R01398, EC 2.1.3.3). Catalysed by ornithine carbamoyltransferase: BBK82_24610.
4) L-Citrulline <=> N-(L-Arginino)succinate. ATP + L-Citrulline + L-Aspartate <=> AMP + Diphosphate + N-(L-Arginino)succinate (R01954, EC 6.3.4.5). Catalysed by argininosuccinate synthase: BBK82_23940, BBK82_40475.
5) N-(L-Arginino)succinate <=> L-Arginine. N-(L-Arginino)succinate <=> Fumarate + L-Arginine (R01086, EC 4.3.2.1). Catalysed by argininosuccinate lyase: BBK82_24625.
6) L-Arginine <=> CO2 + Ammonia. L-Arginine + 2 H2O <=> L-Ornithine + CO2 + 2 Ammonia (R13308, EC 3.5.3.27). Catalysed by arginine dihydrolase: BBK82_17230.

Reaction sequence 8
1) L-Valine <=> 3-Methyl-2-oxobutanoic acid. Reaction R01214 (BBK82_02360), as in step 5 of reaction sequence 2.
2) 3-Methyl-2-oxobutanoic acid <=> 2-Dehydropantoate. 5,10-Methylenetetrahydrofolate + 3-Methyl-2-oxobutanoic acid + H2O <=> Tetrahydrofolate + 2-Dehydropantoate (R01226, EC 2.1.2.11). Catalysed by 3-methyl-2-oxobutanoate hydroxymethyltransferase: BBK82_08715.
3) 2-Dehydropantoate <=> (R)-Pantoate. (R)-Pantoate + NADP+ <=> 2-Dehydropantoate + NADPH + H+ (R02472, EC 1.1.1.169). Catalysed by 2-dehydropantoate 2-reductase: BBK82_32370, BBK82_41950.
4) New starting compound: L-Aspartate <=> beta-Alanine. L-Aspartate <=> beta-Alanine + CO2 (R00489, EC 4.1.1.11). Catalysed by aspartate 1-decarboxylase: BBK82_12495.
5) (R)-Pantoate + beta-Alanine <=> Pantothenate. ATP + (R)-Pantoate + beta-Alanine <=> AMP + Diphosphate + Pantothenate (R02473, EC 6.3.2.1). Catalysed by pantoate--beta-alanine ligase: BBK82_12500.

Reaction sequence 9
1) Dimethylallyl diphosphate + Isopentenyl diphosphate <=> Geranyl diphosphate. Dimethylallyl diphosphate + Isopentenyl diphosphate <=> Diphosphate + Geranyl diphosphate (R01658, EC 2.5.1.1). Catalysed by geranylgeranyl diphosphate synthase, type I: BBK82_02100, BBK82_28470, BBK82_33230, BBK82_34545, BBK82_41635.
2) Geranyl diphosphate + Isopentenyl diphosphate <=> trans,trans-Farnesyl diphosphate. Geranyl diphosphate + Isopentenyl diphosphate <=> Diphosphate + trans,trans-Farnesyl diphosphate (R02003, EC 2.5.1.10). Catalysed by geranylgeranyl diphosphate synthase, type I: BBK82_02100, BBK82_28470, BBK82_33230, BBK82_34545, BBK82_41635.
3) trans,trans-Farnesyl diphosphate + Isopentenyl diphosphate <=> Geranylgeranyl diphosphate. trans,trans-Farnesyl diphosphate + Isopentenyl diphosphate <=> Diphosphate + Geranylgeranyl diphosphate (R02061, EC 2.5.1.29). Catalysed by geranylgeranyl diphosphate synthase, type I: BBK82_02100, BBK82_28470, BBK82_33230, BBK82_34545, BBK82_41635.

Reaction sequence 10
1) 5-Phospho-alpha-D-ribose 1-diphosphate <=> 1-(5-Phospho-D-ribosyl)-ATP. 1-(5-Phospho-D-ribosyl)-ATP + Diphosphate <=> ATP + 5-Phospho-alpha-D-ribose 1-diphosphate (R01071, EC 2.4.2.17). Catalysed by ATP phosphoribosyltransferase: BBK82_45360.
2) 1-(5-Phospho-D-ribosyl)-ATP <=> Phosphoribosyl-AMP. 1-(5-Phospho-D-ribosyl)-ATP + H2O <=> Phosphoribosyl-AMP + Diphosphate (R04035, EC 3.6.1.31). Catalysed by phosphoribosyl-ATP pyrophosphohydrolase: BBK82_45365.
3) Phosphoribosyl-AMP <=> 5-(5-Phospho-D-ribosylaminoformimino)-1-(5-phosphoribosyl)-imidazole-4-carboxamide. Phosphoribosyl-AMP + H2O <=> 5-(5-Phospho-D-ribosylaminoformimino)-1-(5-phosphoribosyl)-imidazole-4-carboxamide (R04037, EC 3.5.4.19). Catalysed by phosphoribosyl-AMP cyclohydrolase: BBK82_23320.
4) 5-(5-Phospho-D-ribosylaminoformimino)-1-(5-phosphoribosyl)-imidazole-4-carboxamide <=> N-(5'-Phospho-D-1'-ribulosylformimino)-5-amino-1-(5''-phospho-D-ribosyl)-4-imidazolecarboxamide (R04640, EC 5.3.1.16). Catalysed by phosphoribosyl isomerase A: BBK82_23295.
5) N-(5'-Phospho-D-1'-ribulosylformimino)-5-amino-1-(5''-phospho-D-ribosyl)-4-imidazolecarboxamide <=> D-erythro-1-(Imidazol-4-yl)glycerol 3-phosphate. N-(5'-Phospho-D-1'-ribulosylformimino)-5-amino-1-(5''-phospho-D-ribosyl)-4-imidazolecarboxamide + L-Glutamine <=> D-erythro-1-(Imidazol-4-yl)glycerol 3-phosphate + 1-(5'-Phosphoribosyl)-5-amino-4-imidazolecarboxamide + L-Glutamate (R04558, EC 4.3.2.10). Catalysed by imidazole glycerol-phosphate synthase subunit HisH: BBK82_23285.
6) D-erythro-1-(Imidazol-4-yl)glycerol 3-phosphate <=> 3-(Imidazol-4-yl)-2-oxopropyl phosphate. D-erythro-1-(Imidazol-4-yl)glycerol 3-phosphate <=> 3-(Imidazol-4-yl)-2-oxopropyl phosphate + H2O (R03457, EC 4.2.1.19). Catalysed by imidazoleglycerol-phosphate dehydratase: BBK82_23240.
7) 3-(Imidazol-4-yl)-2-oxopropyl phosphate <=> L-Histidinol phosphate. L-Histidinol phosphate + 2-Oxoglutarate <=> 3-(Imidazol-4-yl)-2-oxopropyl phosphate + L-Glutamate (R03243, EC 2.6.1.9). Catalysed by histidinol-phosphate aminotransferase: BBK82_08880, BBK82_13530, BBK82_23235.
8) L-Histidinol phosphate <=> L-Histidinol. L-Histidinol phosphate + H2O <=> L-Histidinol + Orthophosphate (R03013, EC 3.1.3.15). Catalysed by histidinol-phosphatase: BBK82_18980.
9) L-Histidinol <=> L-Histidinal. L-Histidinol + NAD+ <=> L-Histidinal + NADH + H+ (R03012, EC 1.1.1.23). Catalysed by histidinol dehydrogenase: BBK82_23230.
10) L-Histidinal <=> L-Histidine. L-Histidinal + H2O + NAD+ <=> L-Histidine + NADH + H+ (R01163, EC 1.1.1.23). Catalysed by histidinol dehydrogenase: BBK82_23230.

Reaction sequence 11 (genes listed for only part of it)
1) L-Glutamate <=> L-Glutamyl-tRNA(Glu). tRNA(Glu) + L-Glutamate + ATP <=> L-Glutamyl-tRNA(Glu) + Diphosphate + AMP (R05578, EC 6.1.1.17). Catalysed by glutamyl-tRNA synthetase: BBK82_46900.
2) L-Glutamyl-tRNA(Glu) <=> (S)-4-Amino-5-oxopentanoate. Reaction R04109 (BBK82_16850), as in step 1 of reaction sequence 4.
3) (S)-4-Amino-5-oxopentanoate <=> 5-Aminolevulinate. Reaction R02272 (BBK82_16900), as in step 2 of reaction sequence 4.
4) 5-Aminolevulinate <=> Porphobilinogen. Reaction R00036 (BBK82_16865), as in step 3 of reaction sequence 4.
5) Porphobilinogen <=> Hydroxymethylbilane. Reaction R00084 (BBK82_16855), as in step 4 of reaction sequence 4.
6) Hydroxymethylbilane <=> Uroporphyrinogen III. Reaction R03165 (BBK82_09100, BBK82_16860), as in step 5 of reaction sequence 4.
7) Uroporphyrinogen III <=> Coproporphyrinogen III. Uroporphyrinogen III <=> Coproporphyrinogen III + 4 CO2 (R03197, EC 4.1.1.37). Catalysed by uroporphyrinogen decarboxylase: BBK82_01030.
8) Coproporphyrinogen III <=> Protoporphyrinogen IX. Reaction R03220 or R06895. No gene is listed for this step.
9) Protoporphyrinogen IX <=> Protoporphyrin. Protoporphyrinogen IX + 3 Quinone <=> Protoporphyrin + 3 Hydroquinone (R09489, EC 1.3.5.3). Catalysed by menaquinone-dependent protoporphyrinogen oxidase: BBK82_22270.
10) Protoporphyrin <=> Heme. Protoporphyrin + Fe2+ <=> Heme + 2 H+ (R00310, EC 4.98.1.1). Catalysed by protoporphyrin/coproporphyrin ferrochelatase: BBK82_45530.

Reaction sequence 12 (genes listed for only part of it)
1) GTP <=> 2,5-Diamino-6-(5-phospho-D-ribosylamino)pyrimidin-4(3H)-one. GTP + 4 H2O <=> Formate + 2,5-Diamino-6-(5-phospho-D-ribosylamino)pyrimidin-4(3H)-one + 2 Orthophosphate (R00425, EC 3.5.4.25). Catalysed by 3,4-dihydroxy 2-butanone 4-phosphate synthase / GTP cyclohydrolase II: BBK82_06700, BBK82_45735.
2) 2,5-Diamino-6-(5-phospho-D-ribosylamino)pyrimidin-4(3H)-one <=> 5-Amino-6-(5'-phosphoribosylamino)uracil. 2,5-Diamino-6-(5-phospho-D-ribosylamino)pyrimidin-4(3H)-one + H2O <=> 5-Amino-6-(5'-phosphoribosylamino)uracil + Ammonia (R03459, EC 3.5.4.26). Catalysed by diaminohydroxyphosphoribosylaminopyrimidine deaminase / 5-amino-6-(5-phosphoribosylamino)uracil reductase: BBK82_45745.
3) 5-Amino-6-(5'-phosphoribosylamino)uracil <=> 5-Amino-6-(5'-phospho-D-ribitylamino)uracil. 5-Amino-6-(5'-phospho-D-ribitylamino)uracil + NADP+ <=> 5-Amino-6-(5'-phosphoribosylamino)uracil + NADPH + H+ (R03458, EC 1.1.1.193). Catalysed by diaminohydroxyphosphoribosylaminopyrimidine deaminase / 5-amino-6-(5-phosphoribosylamino)uracil reductase: BBK82_45745.
4) 5-Amino-6-(5'-phospho-D-ribitylamino)uracil <=> 5-Amino-6-(1-D-ribitylamino)uracil. Reaction R07280. No gene is listed for this step.
5) New starting compound: D-Ribulose 5-phosphate <=> L-3,4-Dihydroxybutan-2-one 4-phosphate. D-Ribulose 5-phosphate <=> L-3,4-Dihydroxybutan-2-one 4-phosphate + Formate (R07281, EC 4.1.99.12). Catalysed by 3,4-dihydroxy 2-butanone 4-phosphate synthase / GTP cyclohydrolase II: BBK82_06700, BBK82_45735.
6) 5-Amino-6-(1-D-ribitylamino)uracil + L-3,4-Dihydroxybutan-2-one 4-phosphate <=> 6,7-Dimethyl-8-(D-ribityl)lumazine. 5-Amino-6-(1-D-ribitylamino)uracil + L-3,4-Dihydroxybutan-2-one 4-phosphate <=> 6,7-Dimethyl-8-(D-ribityl)lumazine + 2 H2O + Orthophosphate (R04457, EC 2.5.1.78). Catalysed by 6,7-dimethyl-8-ribityllumazine synthase: BBK82_45730.
7) 6,7-Dimethyl-8-(D-ribityl)lumazine <=> Riboflavin. 2 6,7-Dimethyl-8-(D-ribityl)lumazine <=> Riboflavin + 5-Amino-6-(1-D-ribitylamino)uracil (R00066, EC 2.5.1.9). Catalysed by riboflavin synthase: BBK82_45740.
8) Riboflavin <=> FMN. ATP + Riboflavin <=> ADP + FMN (R00549, EC 2.7.1.26). Catalysed by riboflavin kinase / FMN adenylyltransferase: BBK82_22590.
9) FMN <=> FAD. ATP + FMN <=> Diphosphate + FAD (R00161, EC 2.7.7.2). Catalysed by riboflavin kinase / FMN adenylyltransferase: BBK82_22590.

Reaction sequence 13 (genes listed for only part of it)
1) L-Aspartate <=> 4-Phospho-L-aspartate. Reaction R00480 (BBK82_13225, BBK82_37150), as in step 1 of reaction sequence 5.
2) 4-Phospho-L-aspartate <=> L-Aspartate 4-semialdehyde. Reaction R02291 (BBK82_13220), as in step 2 of reaction sequence 5.
3) L-Aspartate 4-semialdehyde <=> (2S,4S)-4-Hydroxy-2,3,4,5-tetrahydrodipicolinate. L-Aspartate 4-semialdehyde + Pyruvate <=> (2S,4S)-4-Hydroxy-2,3,4,5-tetrahydrodipicolinate + H2O (R10147, EC 4.3.3.7). Catalysed by 4-hydroxy-tetrahydrodipicolinate synthase: BBK82_12070, BBK82_22705, BBK82_25280, BBK82_37795.
4) (2S,4S)-4-Hydroxy-2,3,4,5-tetrahydrodipicolinate <=> 2,3,4,5-Tetrahydrodipicolinate. 2,3,4,5-Tetrahydrodipicolinate + NAD+ + H2O <=> (2S,4S)-4-Hydroxy-2,3,4,5-tetrahydrodipicolinate + NADH + H+ (R04198, EC 1.17.1.8). Catalysed by 4-hydroxy-tetrahydrodipicolinate reductase: BBK82_22620. Alternatively: 2,3,4,5-Tetrahydrodipicolinate + NADP+ + H2O <=> (2S,4S)-4-Hydroxy-2,3,4,5-tetrahydrodipicolinate + NADPH + H+ (R04199, EC 1.17.1.8). Catalysed by 4-hydroxy-tetrahydrodipicolinate reductase: BBK82_22620.
5) 2,3,4,5-Tetrahydrodipicolinate <=> LL-2,6-Diaminoheptanedioate. Reaction R07613. No gene is listed for this step.
6) LL-2,6-Diaminoheptanedioate <=> meso-2,6-Diaminoheptanedioate (R02735, EC 5.1.1.7). Catalysed by diaminopimelate epimerase: BBK82_01840.
7) meso-2,6-Diaminoheptanedioate <=> L-Lysine. meso-2,6-Diaminoheptanedioate <=> L-Lysine + CO2 (R00451, EC 4.1.1.20). Catalysed by diaminopimelate decarboxylase: BBK82_20545, BBK82_26285, BBK82_35030, BBK82_43305.

Reaction sequence 14 (genes listed for only part of it)
1) Chorismate <=> Isochorismate (R01717, EC 5.4.4.2). Catalysed by menaquinone-specific isochorismate synthase: BBK82_17040.
2) Isochorismate <=> 2-Succinyl-5-enolpyruvyl-6-hydroxy-3-cyclohexene-1-carboxylate. Isochorismate + 2-Oxoglutarate <=> 2-Succinyl-5-enolpyruvyl-6-hydroxy-3-cyclohexene-1-carboxylate + CO2 (R08165, EC 2.2.1.9). Catalysed by 2-succinyl-5-enolpyruvyl-6-hydroxy-3-cyclohexene-1-carboxylate synthase: BBK82_17020.
3) 2-Succinyl-5-enolpyruvyl-6-hydroxy-3-cyclohexene-1-carboxylate <=> (1R,6R)-6-Hydroxy-2-succinylcyclohexa-2,4-diene-1-carboxylate. Reaction R08166. No gene is listed for this step.
4) (1R,6R)-6-Hydroxy-2-succinylcyclohexa-2,4-diene-1-carboxylate <=> 2-Succinylbenzoate. 2-Succinylbenzoate + H2O <=> (1R,6R)-6-Hydroxy-2-succinylcyclohexa-2,4-diene-1-carboxylate (R04031, EC 4.2.1.113). Catalysed by o-succinylbenzoate synthase: BBK82_08350, BBK82_11745, BBK82_38420.
5) 2-Succinylbenzoate <=> 2-Succinylbenzoyl-CoA. ATP + 2-Succinylbenzoate + CoA <=> AMP + Diphosphate + 2-Succinylbenzoyl-CoA (R04030, EC 6.2.1.26). Catalysed by o-succinylbenzoate---CoA ligase: BBK82_17010.
6) 2-Succinylbenzoyl-CoA <=> 1,4-Dihydroxy-2-naphthoyl-CoA. 2-Succinylbenzoyl-CoA <=> 1,4-Dihydroxy-2-naphthoyl-CoA + H2O (R07263, EC 4.1.3.36). Catalysed by naphthoate synthase: BBK82_17015.
7) 1,4-Dihydroxy-2-naphthoyl-CoA <=> 1,4-Dihydroxy-2-naphthoate. Reaction R07262. No gene is listed for this step.
8) 1,4-Dihydroxy-2-naphthoate + all-trans-Polyprenyl diphosphate <=> Demethylmenaquinol. all-trans-Polyprenyl diphosphate + 1,4-Dihydroxy-2-naphthoate <=> Demethylmenaquinol + Diphosphate + CO2 (R10757, EC 2.5.1.74). Catalysed by 1,4-dihydroxy-2-naphthoate polyprenyltransferase: BBK82_17000.
9) Demethylmenaquinol <=> Menaquinol. Demethylmenaquinol + S-Adenosyl-L-methionine <=> Menaquinol + S-Adenosyl-L-homocysteine (R09736, EC 2.1.1.163). Catalysed by demethylmenaquinone methyltransferase / 2-methoxy-6-polyprenyl-1,4-benzoquinol methylase: BBK82_17100.

Reaction sequence 15 (genes listed for only part of it)
1) Phosphoenolpyruvate + D-Erythrose 4-phosphate <=> 2-Dehydro-3-deoxy-D-arabino-heptonate 7-phosphate. Phosphoenolpyruvate + D-Erythrose 4-phosphate + H2O <=> 2-Dehydro-3-deoxy-D-arabino-heptonate 7-phosphate + Orthophosphate (R01826, EC 2.5.1.54). Catalysed by 3-deoxy-7-phosphoheptulonate synthase: BBK82_02130, BBK82_41600, BBK82_47080.
2) 2-Dehydro-3-deoxy-D-arabino-heptonate 7-phosphate <=> 3-Dehydroquinate. 2-Dehydro-3-deoxy-D-arabino-heptonate 7-phosphate <=> 3-Dehydroquinate + Orthophosphate (R03083, EC 4.2.3.4). Catalysed by 3-dehydroquinate synthase: BBK82_45965.
3) 3-Dehydroquinate <=> 3-Dehydroshikimate. 3-Dehydroquinate <=> 3-Dehydroshikimate + H2O (R03084, EC 4.2.1.10). Catalysed by 3-dehydroquinate dehydratase II: BBK82_45960.
4) 3-Dehydroshikimate <=> Shikimate. Reaction R02413. No gene is listed for this step.
5) Shikimate <=> Shikimate 3-phosphate. ATP + Shikimate <=> ADP + Shikimate 3-phosphate (R02412, EC 2.7.1.71). Catalysed by shikimate kinase: BBK82_45970.
6) Shikimate 3-phosphate <=> 5-O-(1-Carboxyvinyl)-3-phosphoshikimate. Phosphoenolpyruvate + Shikimate 3-phosphate <=> Orthophosphate + 5-O-(1-Carboxyvinyl)-3-phosphoshikimate (R03460, EC 2.5.1.19). Catalysed by 3-phosphoshikimate 1-carboxyvinyltransferase: BBK82_19445.
7) 5-O-(1-Carboxyvinyl)-3-phosphoshikimate <=> Chorismate. 5-O-(1-Carboxyvinyl)-3-phosphoshikimate <=> Chorismate + Orthophosphate (R01714, EC 4.2.3.5). Catalysed by chorismate synthase: BBK82_45975.

Reaction sequence 16
1) Chorismate <=> Anthranilate. Chorismate + Ammonia <=> Anthranilate + Pyruvate + H2O (R00985, EC 4.1.3.27). Catalysed by anthranilate synthase component I: BBK82_23335. Alternatively: Chorismate + L-Glutamine <=> Anthranilate + Pyruvate + L-Glutamate (R00986, EC 4.1.3.27). Catalysed by anthranilate synthase component I: BBK82_23335.
2) Anthranilate <=> N-(5-Phospho-D-ribosyl)anthranilate. N-(5-Phospho-D-ribosyl)anthranilate + Diphosphate <=> Anthranilate + 5-Phospho-alpha-D-ribose 1-diphosphate (R01073, EC 2.4.2.18). Catalysed by anthranilate phosphoribosyltransferase: BBK82_02280.
3) N-(5-Phospho-D-ribosyl)anthranilate <=> 1-(2-Carboxyphenylamino)-1-deoxy-D-ribulose 5-phosphate (R03509, EC 5.3.1.24). Catalysed by phosphoribosylanthranilate isomerase: BBK82_00170; phosphoribosyl isomerase A: BBK82_23295.
4) 1-(2-Carboxyphenylamino)-1-deoxy-D-ribulose 5-phosphate <=> Indoleglycerol phosphate. 1-(2-Carboxyphenylamino)-1-deoxy-D-ribulose 5-phosphate <=> Indoleglycerol phosphate + CO2 + H2O (R03508, EC 4.1.1.48). Catalysed by indole-3-glycerol phosphate synthase: BBK82_23345.
5) Indoleglycerol phosphate <=> L-Tryptophan. L-Serine + Indoleglycerol phosphate <=> L-Tryptophan + D-Glyceraldehyde 3-phosphate + H2O (R02722, EC 4.2.1.20). Catalysed by tryptophan synthase alpha chain: BBK82_23355; tryptophan synthase beta chain: BBK82_23350, BBK82_41990; tryptophan synthase beta chain: BBK82_26270.

Reaction sequence 17 (genes listed for only part of it)
1) Acetyl-CoA + Oxaloacetate <=> Citrate. Citrate + CoA <=> Acetyl-CoA + H2O + Oxaloacetate (R00351, EC 2.3.3.1). Catalysed by citrate synthase: BBK82_11235, BBK82_28555, BBK82_28560, BBK82_44525.
2) Citrate <=> cis-Aconitate. Citrate <=> cis-Aconitate + H2O (R01325, EC 4.2.1.3). Catalysed by aconitate hydratase: acnA (BBK82_45705).
3) cis-Aconitate <=> Isocitrate. Isocitrate <=> cis-Aconitate + H2O (R01900, EC 4.2.1.3). Catalysed by aconitate hydratase: acnA.
4) Isocitrate <=> Glyoxylate. Reaction R00479. No gene is listed for this step.
5) Acetyl-CoA + Glyoxylate <=> (S)-Malate. (S)-Malate + CoA <=> Acetyl-CoA + H2O + Glyoxylate (R00472, EC 2.3.3.9). Catalysed by malate synthase: BBK82_21875.
6) (S)-Malate <=> Oxaloacetate. (S)-Malate + NAD+ <=> Oxaloacetate + NADH + H+ (R00342, EC 1.1.1.37). Catalysed by malate dehydrogenase: BBK82_18295.

Reaction sequence 18 (genes listed for only part of it)
1) Chorismate <=> 4-Hydroxybenzoate. 4-Hydroxybenzoate + Pyruvate <=> Chorismate (R01302, EC 4.1.3.40). Catalysed by chorismate lyase / 3-hydroxybenzoate synthase: BBK82_47075.
2) 4-Hydroxybenzoate + all-trans-Polyprenyl diphosphate <=> 4-Hydroxy-3-polyprenylbenzoate. all-trans-Polyprenyl diphosphate + 4-Hydroxybenzoate <=> 4-Hydroxy-3-polyprenylbenzoate + Diphosphate (R05000, EC 2.5.1.39). Catalysed by 4-hydroxybenzoate polyprenyltransferase: BBK82_41625.
3) 4-Hydroxy-3-polyprenylbenzoate <=> 2-Polyprenylphenol. Reaction R04985. No gene is listed for this step.

Name of this pathway: Biosynthesis of secondary metabolites - Lentzea guizhouensis
KEGG pathway led01110
Class: Pathway map
